Pathway: Nucleotide metabolism - Arcobacter suis
KEGG pathway asui01232
Organism: Arcobacter suis (Prokaryotes > Bacteria > Campylobacterota > Arcobacter)
Projected from a reference pathway through KEGG orthologs, so not all of it need apply to this organism.
Class: Pathway map

Deoxyribonucleotide biosynthesis, ADP/GDP/CDP/UDP => dATP/dGTP/dCTP/dUTP (module M00053, complete in this genome)
1) ADP => dADP. dADP + Thioredoxin disulfide + H2O <=> Thioredoxin + ADP (R02017, EC 1.17.4.1). Catalysed by ribonucleoside-diphosphate reductase alpha chain: nrdA (ASUIS_0063); ribonucleoside-diphosphate reductase beta chain: nrdB (ASUIS_0064).
2) dADP <=> dATP. ATP + dADP <=> ADP + dATP (R01137, EC 2.7.4.6). Catalysed by nucleoside-diphosphate kinase: ndk (ASUIS_0346).
3) New starting compound: GDP => dGDP. dGDP + Thioredoxin disulfide + H2O <=> GDP + Thioredoxin (R02019, EC 1.17.4.1). Catalysed by ribonucleoside-diphosphate reductase alpha chain: nrdA; ribonucleoside-diphosphate reductase beta chain: nrdB.
4) dGDP <=> dGTP. ATP + dGDP <=> ADP + dGTP (R01857, EC 2.7.4.6). Catalysed by nucleoside-diphosphate kinase: ndk.
5) New starting compound: CDP => dCDP. dCDP + Thioredoxin disulfide + H2O <=> Thioredoxin + CDP (R02024, EC 1.17.4.1). Catalysed by ribonucleoside-diphosphate reductase alpha chain: nrdA; ribonucleoside-diphosphate reductase beta chain: nrdB.
6) dCDP <=> dCTP. ATP + dCDP <=> ADP + dCTP (R02326, EC 2.7.4.6). Catalysed by nucleoside-diphosphate kinase: ndk.
7) New starting compound: UDP <=> dUDP. dUDP + Thioredoxin disulfide + H2O <=> Thioredoxin + UDP (R02018, EC 1.17.4.1). Catalysed by ribonucleoside-diphosphate reductase alpha chain: nrdA; ribonucleoside-diphosphate reductase beta chain: nrdB.
8) dUDP <=> dUTP. ATP + dUDP <=> ADP + dUTP (R02331, EC 2.7.4.6). Catalysed by nucleoside-diphosphate kinase: ndk.

Guanine ribonucleotide biosynthesis, IMP => GDP,GTP (module M00050, complete in this genome)
1) IMP => Xanthosine 5'-phosphate. IMP + NAD+ + H2O <=> Xanthosine 5'-phosphate + NADH + H+ (R01130, EC 1.1.1.205). Catalysed by IMP dehydrogenase: guaB (ASUIS_1162).
2) Xanthosine 5'-phosphate => GMP. ATP + Xanthosine 5'-phosphate + Ammonia <=> AMP + Diphosphate + GMP (R01230, EC 6.3.5.2). Catalysed by GMP synthase (glutamine-hydrolysing): guaA (ASUIS_1656). Alternatively: ATP + Xanthosine 5'-phosphate + L-Glutamine + H2O <=> AMP + Diphosphate + GMP + L-Glutamate (R01231, EC 6.3.5.2). Catalysed by GMP synthase (glutamine-hydrolysing): guaA.
3) GMP <=> GDP. ATP + GMP <=> ADP + GDP (R00332, EC 2.7.4.8). Catalysed by guanylate kinase: gmk (ASUIS_0641).
4) GDP <=> GTP. ATP + GDP <=> ADP + GTP (R00330, EC 2.7.4.6). Catalysed by nucleoside-diphosphate kinase: ndk.

Pyrimidine ribonucleotide biosynthesis, UMP => UDP/UTP,CDP/CTP (module M00052, complete in this genome)
1) UMP <=> UDP. ATP + UMP <=> ADP + UDP (R00158, EC 2.7.4.22). Catalysed by uridylate kinase: pyrH (ASUIS_0745).
2) UDP <=> UTP. ATP + UDP <=> ADP + UTP (R00156, EC 2.7.4.6). Catalysed by nucleoside-diphosphate kinase: ndk.
3) UTP => CTP. ATP + UTP + Ammonia <=> ADP + Orthophosphate + CTP (R00571, EC 6.3.4.2). Catalysed by CTP synthase: pyrG (ASUIS_2522). Alternatively: ATP + UTP + L-Glutamine + H2O <=> ADP + Orthophosphate + CTP + L-Glutamate (R00573, EC 6.3.4.2). Catalysed by CTP synthase: pyrG.
4) CTP <=> CDP. ATP + CDP <=> ADP + CTP (R00570, EC 2.7.4.6). Catalysed by nucleoside-diphosphate kinase: ndk.

Adenine ribonucleotide biosynthesis, IMP => ADP,ATP (module M00049, complete in this genome)
1) IMP => N6-(1,2-Dicarboxyethyl)-AMP. GTP + IMP + L-Aspartate <=> GDP + Orthophosphate + N6-(1,2-Dicarboxyethyl)-AMP (R01135, EC 6.3.4.4). Catalysed by adenylosuccinate synthase: purA (ASUIS_0143).
2) N6-(1,2-Dicarboxyethyl)-AMP => AMP. N6-(1,2-Dicarboxyethyl)-AMP <=> Fumarate + AMP (R01083, EC 4.3.2.2). Catalysed by adenylosuccinate lyase: purB (ASUIS_0062).
3) AMP <=> ADP. ATP + AMP <=> 2 ADP (R00127, EC 2.7.4.3). Catalysed by adenylate kinase: adkII (ASUIS_0929), adk (ASUIS_0930).
4) ADP <=> ATP. ATP + NDP <=> ADP + Nucleoside triphosphate (R00331, EC 2.7.4.6). Catalysed by nucleoside-diphosphate kinase: ndk.

Pyrimidine deoxyribonucleotide biosynthesis, UDP => dTTP (module M00938, partly present)
1) UDP <=> dUDP. Reaction R02018 (nrdA, nrdB), as in step 7 of module M00053.
2) dUDP <=> dUTP. Reaction R02331 (ndk), as in step 8 of module M00053.
3) dUTP => dUMP. Reaction R02100. No gene is listed for this step.
4) dUMP => dTMP. 5,10-Methylenetetrahydrofolate + dUMP + NADPH + H+ <=> Tetrahydrofolate + dTMP + NADP+ (R06613, EC 2.1.1.148). Catalysed by thymidylate synthase (FAD): thy (ASUIS_2629).
5) dTMP => dTDP. ATP + dTMP <=> ADP + dTDP (R02094, EC 2.7.4.9). Catalysed by dTMP kinase: tmk (ASUIS_1585).
6) dTDP <=> dTTP. ATP + dTDP <=> ADP + dTTP (R02093, EC 2.7.4.6). Catalysed by nucleoside-diphosphate kinase: ndk.

Adenine ribonucleotide degradation, AMP => Urate (module M00958, partly present)
1) AMP => IMP. Reaction R00181. No gene is listed for this step.
2) IMP => Inosine. IMP + H2O <=> Inosine + Orthophosphate (R01126, EC 3.1.3.5). Catalysed by 5'-nucleotidase: ASUIS_1852; 5'/3'-nucleotidase: umpG (ASUIS_2530).
3) From the substrate of step 1: AMP => Adenosine. AMP + H2O <=> Adenosine + Orthophosphate (R00183, EC 3.1.3.5). Catalysed by 5'-nucleotidase: ASUIS_1852; 5'/3'-nucleotidase: umpG.
4) Adenosine => Inosine. Adenosine + H2O <=> Inosine + Ammonia (R01560, EC 3.5.4.4). Catalysed by purine-nucleoside/S-methyl-5'-thioadenosine phosphorylase / adenosine deaminase: ASUIS_1250.
5) Inosine <=> Hypoxanthine. Inosine + Orthophosphate <=> Hypoxanthine + alpha-D-Ribose 1-phosphate (R01863, EC 2.4.2.1). Catalysed by purine-nucleoside/S-methyl-5'-thioadenosine phosphorylase / adenosine deaminase: ASUIS_1250; purine/pyrimidine-nucleoside phosphorylase: ASUIS_0781, ASUIS_1146.
6) Hypoxanthine => Xanthine. Reaction R01768 or R01769. No gene is listed for this step.
7) Xanthine => Urate. Reaction R02103 or R02107. No gene is listed for this step.

Guanine ribonucleotide degradation, GMP => Urate (module M00959, partly present)
1) GMP => Guanosine. GMP + H2O <=> Guanosine + Orthophosphate (R01227, EC 3.1.3.5). Catalysed by 5'-nucleotidase: ASUIS_1852; 5'/3'-nucleotidase: umpG.
2) Guanosine <=> Guanine. Guanosine + Orthophosphate <=> Guanine + alpha-D-Ribose 1-phosphate (R02147, EC 2.4.2.1). Catalysed by purine-nucleoside/S-methyl-5'-thioadenosine phosphorylase / adenosine deaminase: ASUIS_1250; purine/pyrimidine-nucleoside phosphorylase: ASUIS_0781, ASUIS_1146.
3) Guanine => Xanthine. Reaction R01676. No gene is listed for this step.
4) Xanthine => Urate. Reaction R02103 or R02107. No gene is listed for this step.

Further reactions
Adenine <=> AMP. AMP + Diphosphate <=> Adenine + 5-Phospho-alpha-D-ribose 1-diphosphate (R00190, EC 2.4.2.7). Catalysed by adenine phosphoribosyltransferase: apt (ASUIS_0759).
dGMP => Deoxyguanosine. dGMP + H2O <=> Deoxyguanosine + Orthophosphate (R01968, EC 3.1.3.5). Catalysed by 5'-nucleotidase: ASUIS_1852; 5'/3'-nucleotidase: umpG.
Guanine => GMP. GMP + Diphosphate <=> Guanine + 5-Phospho-alpha-D-ribose 1-diphosphate (R01229, EC 2.4.2.22). Catalysed by xanthine phosphoribosyltransferase: ASUIS_1729.
dGMP <=> dGDP. ATP + dGMP <=> ADP + dGDP (R02090, EC 2.7.4.8). Catalysed by guanylate kinase: gmk.
Uracil => UMP. UMP + Diphosphate <=> Uracil + 5-Phospho-alpha-D-ribose 1-diphosphate (R00966, EC 2.4.2.9). Catalysed by uracil phosphoribosyltransferase: upp (ASUIS_1726).
UMP => Uridine. UMP + H2O <=> Uridine + Orthophosphate (R00963, EC 3.1.3.5). Catalysed by 5'-nucleotidase: ASUIS_1852; 5'/3'-nucleotidase: umpG.
Uridine <=> Uracil. Uridine + Orthophosphate <=> Uracil + alpha-D-Ribose 1-phosphate (R01876, EC 2.4.2.2). Catalysed by purine/pyrimidine-nucleoside phosphorylase: ASUIS_0781, ASUIS_1146.
CMP => Cytidine. CMP + H2O <=> Cytidine + Orthophosphate (R00511, EC 3.1.3.5). Catalysed by 5'-nucleotidase: ASUIS_1852; 5'/3'-nucleotidase: umpG.
Cytidine <=> Cytosine. Cytidine + Orthophosphate <=> Cytosine + alpha-D-Ribose 1-phosphate (R02296, EC 2.4.2.2). Catalysed by purine/pyrimidine-nucleoside phosphorylase: ASUIS_0781, ASUIS_1146.
dCMP => dUMP. dCMP + H2O <=> dUMP + Ammonia (R01663, EC 3.5.4.12). Catalysed by dCMP deaminase: ASUIS_0085.
dUMP => dUDP. ATP + dUMP <=> ADP + dUDP (R02098, EC 2.7.4.9). Catalysed by dTMP kinase: tmk.
dUMP => Deoxyuridine. dUMP + H2O <=> Deoxyuridine + Orthophosphate (R02102, EC 3.1.3.5). Catalysed by 5'-nucleotidase: ASUIS_1852; 5'/3'-nucleotidase: umpG.
dCMP => Deoxycytidine. dCMP + H2O <=> Deoxycytidine + Orthophosphate (R01664, EC 3.1.3.5). Catalysed by 5'-nucleotidase: ASUIS_1852; 5'/3'-nucleotidase: umpG.
dTMP => Thymidine. dTMP + H2O <=> Thymidine + Orthophosphate (R01569, EC 3.1.3.5). Catalysed by 5'-nucleotidase: ASUIS_1852; 5'/3'-nucleotidase: umpG.
Thymidine <=> Thymine. Thymidine + Orthophosphate <=> Thymine + 2-Deoxy-D-ribose 1-phosphate (R01570, EC 2.4.2.2). Catalysed by purine/pyrimidine-nucleoside phosphorylase: ASUIS_0781, ASUIS_1146.
dTTP => dTMP. dTTP + H2O <=> dTMP + Diphosphate (R11323, EC 3.6.1.-). Catalysed by nucleoside triphosphate pyrophosphatase: ASUIS_2364, maf (ASUIS_2368).
Adenosine <=> Adenine. Adenosine + Orthophosphate <=> Adenine + alpha-D-Ribose 1-phosphate (R01561, EC 2.4.2.1). Catalysed by purine-nucleoside/S-methyl-5'-thioadenosine phosphorylase / adenosine deaminase: ASUIS_1250; purine/pyrimidine-nucleoside phosphorylase: ASUIS_0781, ASUIS_1146.
Xanthine => Xanthosine 5'-phosphate. Xanthosine 5'-phosphate + Diphosphate <=> Xanthine + 5-Phospho-alpha-D-ribose 1-diphosphate (R02142, EC 2.4.2.22). Catalysed by xanthine phosphoribosyltransferase: ASUIS_1729.
Xanthosine 5'-phosphate => Xanthosine. Xanthosine 5'-phosphate + H2O <=> Xanthosine + Orthophosphate (R02719, EC 3.1.3.5). Catalysed by 5'-nucleotidase: ASUIS_1852; 5'/3'-nucleotidase: umpG.
Xanthosine <=> Xanthine. Xanthosine + Orthophosphate <=> Xanthine + alpha-D-Ribose 1-phosphate (R02297, EC 2.4.2.1). Catalysed by purine/pyrimidine-nucleoside phosphorylase: ASUIS_0781, ASUIS_1146.
ATP => dATP. ATP + Formate <=> dATP + CO2 + H2O (R11634, EC 1.1.98.6). Catalysed by ribonucleoside-triphosphate reductase (formate): nrdD2 (ASUIS_1346).
GTP => dGTP. GTP + Formate <=> dGTP + CO2 + H2O (R11633, EC 1.1.98.6). Catalysed by ribonucleoside-triphosphate reductase (formate): nrdD2.
UTP => UMP. UTP + H2O <=> UMP + Diphosphate (R00662, EC 3.6.1.-). Catalysed by nucleoside triphosphate pyrophosphatase: ASUIS_2364, maf; UTP pyrophosphatase: ASUIS_0383.
UTP => dUTP. UTP + Formate <=> dUTP + CO2 + H2O (R11635, EC 1.1.98.6). Catalysed by ribonucleoside-triphosphate reductase (formate): nrdD2.
CTP => CMP. CTP + H2O <=> CMP + Diphosphate (R00515, EC 3.6.1.-). Catalysed by nucleoside triphosphate pyrophosphatase: ASUIS_2364, maf.
CTP => dCTP. CTP + Formate <=> dCTP + CO2 + H2O (R11636, EC 1.1.98.6). Catalysed by ribonucleoside-triphosphate reductase (formate): nrdD2.
XTP => Xanthosine 5'-phosphate. XTP + H2O <=> Xanthosine 5'-phosphate + Diphosphate (R02720, EC 3.6.1.66). Catalysed by XTP/dITP diphosphohydrolase: ASUIS_0685.
dIDP <=> dITP. ATP + dIDP <=> ADP + dITP (R03530, EC 2.7.4.6). Catalysed by nucleoside-diphosphate kinase: ndk.
dITP => 2'-Deoxyinosine 5'-phosphate. dITP + H2O <=> 2'-Deoxyinosine 5'-phosphate + Diphosphate (R03531, EC 3.6.1.66). Catalysed by XTP/dITP diphosphohydrolase: ASUIS_0685.
2'-Deoxyinosine 5'-phosphate => Deoxyinosine. 2'-Deoxyinosine 5'-phosphate + H2O <=> Deoxyinosine + Orthophosphate (R12958, EC 3.1.3.5). Catalysed by 5'-nucleotidase: ASUIS_1852; 5'/3'-nucleotidase: umpG.
IDP <=> ITP. ATP + IDP <=> ADP + ITP (R00722, EC 2.7.4.6). Catalysed by nucleoside-diphosphate kinase: ndk.
dAMP <=> dADP. ATP + dAMP <=> ADP + dADP (R01547, EC 2.7.4.3). Catalysed by adenylate kinase: adkII, adk.
dAMP => Deoxyadenosine. dAMP + H2O <=> Deoxyadenosine + Orthophosphate (R02088, EC 3.1.3.5). Catalysed by 5'-nucleotidase: ASUIS_1852; 5'/3'-nucleotidase: umpG.

Modules complete in this genome
Adenine ribonucleotide biosynthesis, IMP => ADP,ATP (M00049)
Guanine ribonucleotide biosynthesis, IMP => GDP,GTP (M00050)
Pyrimidine ribonucleotide biosynthesis, UMP => UDP/UTP,CDP/CTP (M00052)
Deoxyribonucleotide biosynthesis, ADP/GDP/CDP/UDP => dATP/dGTP/dCTP/dUTP (M00053)
